One subsystem of Path2Models BMID000000141193, a genome-scale metabolic model of Capnocytophaga ochracea (strain ATCC 27872 / DSM 7271 / JCM 12966 / VPI 2845): 18 reactions and 27 genes.
The model assigns no subsystems; reactions are grouped by the KEGG pathway of their KEGG reaction, so a group may be only a fragment of its pathway. Arrows are two-way because the pipeline did not curate directions.

- D-fructofuranose 1,6-bisphosphate(4-) <=> D-glyceraldehyde 3-phosphate + glycerone phosphate in the intracellular. D-fructose-1,6-bisphosphate D-glyceraldehyde-3-phosphate-lyase (glycerone-phosphate-forming) (EC 4.1.2.13), encoded by fbaA [Coch_0110] or COCH_RS05465 [Coch_1087] or MetaCyc_GH5D_113_MONOMER or MetaCyc_GH5D_1110_MONOMER.
- H2O + NADP(+) + D-glyceraldehyde 3-phosphate <=> 2 H(+) + 3-phospho-D-glycerate + NADPH in the intracellular. D-glyceraldehyde 3-phosphate:NADP+ oxidoreductase (EC 1.2.1.9), encoded by COCH_RS06935 [Coch_1385].
- D-glyceraldehyde 3-phosphate + acetaldehyde <=> 2-deoxy-D-ribofuranose 5-phosphate(2-) in the intracellular. 2-deoxy-D-ribose-5-phosphate acetaldehyde-lyase (D-glyceraldehyde-3-phosphate-forming) (EC 4.1.2.4), encoded by deoC [Coch_1452] or MetaCyc_GH5D_1490_MONOMER.
- 2-deoxy-alpha-D-ribose 1-phosphate(2-) <=> 2-deoxy-D-ribofuranose 5-phosphate(2-) in the intracellular. 2-deoxy-D-ribose 1-phosphate 1,5-phosphomutase (EC 5.4.2.7), encoded by MetaCyc_GH5D_2123_MONOMER.
- sedoheptulose 7-phosphate(2-) + D-glyceraldehyde 3-phosphate <=> D-xylulose 5-phosphate(2-) + D-ribose 5-phosphate in the intracellular. Sedoheptulose-7-phosphate:D-glyceraldehyde-3-phosphate glycolaldehyde transferase (EC 2.2.1.1), encoded by COCH_RS07945 [Coch_1576] or COCH_RS10215 [Coch_2019] or MetaCyc_GH5D_690_MONOMER or MetaCyc_GH5D_2082_MONOMER.
- H(+) + AMP + 5-phosphoribosyl diphosphate <=> ATP + D-ribose 5-phosphate in the intracellular. ATP:D-ribose-5-phosphate diphosphotransferase (EC 2.7.6.1), encoded by COCH_RS09140 [Coch_1817] or MetaCyc_GH5D_1866_MONOMER.
- D-ribulose 5-phosphate(2-) <=> D-ribose 5-phosphate in the intracellular. D-ribose-5-phosphate aldose-ketose-isomerase (EC 5.3.1.20, 5.3.1.6), encoded by rpiB [Coch_0792] or MetaCyc_GH5D_811_MONOMER.
- D-xylulose 5-phosphate(2-) <=> D-ribulose 5-phosphate(2-) in the intracellular. D-Ribulose-5-phosphate 3-epimerase (EC 5.1.3.1), encoded by rpe [Coch_0333] or MetaCyc_GH5D_340_MONOMER.
- D-xylulose 5-phosphate(2-) + D-erythrose 4-phosphate(2-) <=> D-glyceraldehyde 3-phosphate + beta-D-fructofuranose 6-phosphate(2-) in the intracellular. D-Fructose 6-phosphate:D-glyceraldehyde-3-phosphate glycolaldehyde transferase (EC 2.2.1.1), encoded by COCH_RS07945 [Coch_1576] or COCH_RS10215 [Coch_2019] or MetaCyc_GH5D_690_MONOMER or MetaCyc_GH5D_2082_MONOMER.
- D-erythrose 4-phosphate(2-) + beta-D-fructofuranose 6-phosphate(2-) <=> sedoheptulose 7-phosphate(2-) + D-glyceraldehyde 3-phosphate in the intracellular. sedoheptulose-7-phosphate:D-glyceraldehyde-3-phosphate glyceronetransferase (EC 2.2.1.2), encoded by fsa [Coch_0499] or MetaCyc_GH5D_511_MONOMER.
- H(+) + D-fructofuranose 1,6-bisphosphate(4-) + ADP <=> ATP + beta-D-fructofuranose 6-phosphate(2-) in the intracellular. ATP:D-fructose-6-phosphate 1-phosphotransferase (EC 2.7.1.11), encoded by pfkA [Coch_1624] or fbp [Coch_1040] or MetaCyc_GH5D_1671_MONOMER.
- H2O + D-fructofuranose 1,6-bisphosphate(4-) <=> beta-D-fructofuranose 6-phosphate(2-) + phosphate in the intracellular. D-Fructose-1,6-bisphosphate 1-phosphohydrolase (EC 3.1.3.11), encoded by fbp [Coch_1040] or pfkA [Coch_1624] or MetaCyc_GH5D_1063_MONOMER.
- beta-D-fructofuranose 6-phosphate(2-) <=> alpha-D-glucose 6-phosphate(2-) in the intracellular. alpha-D-Glucose 6-phosphate ketol-isomerase (EC 5.3.1.9), encoded by pgi [Coch_0819] or MetaCyc_GH5D_838_MONOMER.
- alpha-D-glucose 6-phosphate(2-) <=> beta-D-glucose 6-phosphate(2-) in the intracellular. alpha-D-Glucose 6-phosphate ketol-isomerase (EC 5.1.3.15, 5.3.1.9), encoded by pgi [Coch_0819].
- H(+) + AMP + D-fructofuranose 1,6-bisphosphate(4-) <=> ADP + beta-D-fructofuranose 6-phosphate(2-) in the intracellular. ADP:D-fructose-6-phosphate 1-phosphotransferase (EC 2.7.1.146), encoded by fbp [Coch_1040] or pfkA [Coch_1624].
- H2O + 6-O-phosphono-D-glucono-1,5-lactone <=> H(+) + 6-phosphonatooxy-D-gluconate in the intracellular. 6-Phospho-D-glucono-1,5-lactone lactonohydrolase (EC 3.1.1.31), encoded by MetaCyc_GH5D_457_MONOMER.
- H(+) + 2-dehydro-D-gluconate + NADPH <=> D-gluconate + NADP(+) in the intracellular. D-gluconate:NADP+ 2-oxidoreductase (EC 1.1.1.215), no gene assigned.
- H2O + D-glucono-1,5-lactone <=> H(+) + D-gluconate in the intracellular. D-Glucono-1,5-lactone lactonohydrolase (EC 3.1.1.17), no gene assigned.

Subsystem: Pentose phosphate pathway